AGORA2 Escherichia coli O104 H4 str Ec11 6006: Phenylalanine metabolism
Organism: Escherichia coli O104 H4 str Ec11 6006
33 reactions and 40 genes.

1. 3-hydroxycinnamate hydroxylase (3HCINNMH), EC 1.14.13.-
   3-hydroxycinnamic acid + H+ + NADH + O2 → 2,3-dihydroxicinnamic acid + H2O + NAD+  (cytosol)
   Genes: BAE67_RS16710

2. 2,3-dihydroxycinnamate 1,2-dioxygenase (DHCINDO), EC 1.13.11.16
   2,3-dihydroxicinnamic acid + O2 → H+ + 2-hydroxy-6-ketononatrienedioate  (cytosol)
   Genes: BAE67_RS16715

3. 2-hydroxy-6-ketononotrienedioate hydrolase (HKNTDH), EC 3.7.1.14
   H2O + 2-hydroxy-6-ketononatrienedioate → Fumarate + H+ + 2-Oxopent-4-enoate  (cytosol)
   Genes: BAE67_RS16720

4. 2-oxopent-4-enoate hydratase (OP4ENH), EC 4.2.1.80
   H2O + 2-Oxopent-4-enoate → 4-Hydroxy-2-oxopentanoate  (cytosol)
   Genes: BAE67_RS16725 or WP_000160720.1

5. 4-hydroxy-2-oxopentanoate aldolase (HOPNTAL), EC 4.1.3.39
   4-Hydroxy-2-oxopentanoate → Acetaldehyde + Pyruvate  (cytosol)
   Genes: (WP_001013499.1 or BAE67_RS16735) or (WP_001013499.1 or BAE67_RS16735)

6. 3-(3-hydroxy-phenyl)propionate hydroxylase (3HPPPNH), EC 1.14.13.-
   3-(3-hydroxy-phenyl)propionate + H+ + NADH + O2 → 3-(2,3-Dihydroxyphenyl)propanoate + H2O + NAD+  (cytosol)
   Genes: BAE67_RS16710

7. 2,3-dihydroxypheylpropionate 1,2-dioxygenase (HPPPNDO), EC 1.13.11.16
   3-(2,3-Dihydroxyphenyl)propanoate + O2 → H+ + 2-Hydroxy-6-oxonona-2,4-diene-1,9-dioate  (cytosol)
   Genes: BAE67_RS16715

8. 2-hydroxy-6-ketonona-2,4-dienedioic acid hydrolase (HKNDDH), EC 3.7.1.-
   H2O + 2-Hydroxy-6-oxonona-2,4-diene-1,9-dioate → H+ + 2-Oxopent-4-enoate + Succinate  (cytosol)
   Genes: BAE67_RS16720

9. Cinnamate dioxygenase (CINNDO), EC 1.14.12.19, 1.14.12.-
   trans-Cinnamate + H+ + NADH + O2 → cis-3-(3-carboxyethenyl)-3,5-cyclohexadiene-1,2-diol + NAD+  (cytosol)
   Genes: BAE67_RS03990 or BAE67_RS03995

10. 2,3-dihydroxycinnamate dehydrogenase (DHCIND), EC 1.3.1.87
   cis-3-(3-carboxyethenyl)-3,5-cyclohexadiene-1,2-diol + NAD+ → 2,3-dihydroxicinnamic acid + H+ + NADH  (cytosol)
   Genes: BAE67_RS04005

11. 3-deoxy-D-arabino-heptulosonate 7-phosphate synthetase (DDPA), EC 4.1.2.15
   D-Erythrose 4-phosphate + H2O + Phosphoenolpyruvate → 2-Dehydro-3-deoxy-D-arabino-heptonate 7-phosphate + phosphate  (cytosol)
   Genes: unknown gene and (BAE67_RS04330 or BAE67_RS18655 or BAE67_RS25035) and unknown gene

12. 3-dehydroquinate synthase (DHQS), EC 4.2.3.4
   2-Dehydro-3-deoxy-D-arabino-heptonate 7-phosphate → 3-Dehydroquinate + phosphate  (cytosol)
   Genes: BAE67_RS08750 or WP_000439846.1

13. 3-dehydroquinate dehydratase, irreversible (DHQTi), EC 4.2.1.10
   3-Dehydroquinate → 3-Dehydroshikimate + H2O  (cytosol)
   Genes: BAE67_RS24970

14. shikimate dehydrogenase (SHK3Dr), EC 1.1.1.25
   3-Dehydroshikimate + H+ + NADPH ⇌ NADP+ + Shikimate  (cytosol)
   Genes: BAE67_RS08270 or BAE67_RS24965 or WP_000727834.1 or WP_000451211.1 or WP_000383460.1

15. shikimate:NAD+ 3-oxidoreductase (SHK3OR)
   NAD+ + Shikimate ⇌ 3-Dehydroshikimate + H+ + NADH  (cytosol)
   Genes: WP_000383460.1

16. shikimate kinase (SHKK), EC 2.7.1.71
   ATP + Shikimate → ADP + H+ + Shikimate 5-phosphate  (cytosol)
   Genes: 1240767.3.1744_1.peg

17. 3-phosphoshikimate 1-carboxyvinyltransferase (PSCVT), EC 2.5.1.19
   Phosphoenolpyruvate + Shikimate 5-phosphate ⇌ 5-O-(1-Carboxyvinyl)-3-phosphoshikimate + phosphate  (cytosol)
   Genes: 1240767.3.3953_6.peg

18. chorismate synthase (CHORS), EC 4.2.3.5
   5-O-(1-Carboxyvinyl)-3-phosphoshikimate → chorismate + phosphate  (cytosol)
   Genes: 1240767.3.555_9.peg

19. chorismate mutase (CHORM), EC 5.4.99.5
   chorismate → Prephenate  (cytosol)
   Genes: 1240767.3.3464_10.peg or 1240767.3.842_10_13.peg or 1240767.3.843_10_23.peg

20. L-arogenate aminotransferase (LAGAT)
   L-Arogenate + 2-Oxoglutarate ⇌ L-glutamate + Prephenate  (cytosol)
   Genes: BAE67_RS07230 or WP_001297164.1

21. Phenylalanine Transaminase (PHETA1), EC 2.6.1.1, 2.6.1.42, 2.6.1.5, 2.6.1.57, 2.6.1.58, 2.6.1.9
   2-Oxoglutarate + L-phenylalanine ⇌ L-glutamate + keto-phenylpyruvate  (cytosol)
   Genes: 1240767.3.253_20.peg or 1240767.3.2542_16.peg or 1240767.3.2902_21.peg or 1240767.3.3974_21.peg

22. L-arogenate:2-oxoglutarate aminotransferase (LARGNAT), EC 2.6.1.57
   L-Arogenate + Oxaloacetate ⇌ L-aspartate + Prephenate  (cytosol)
   Genes: 1240767.3.253_20.peg or 1240767.3.2542_16.peg or 1240767.3.2902_21.peg or 1240767.3.3974_21.peg

23. prephenate dehydratase (PPNDH), EC 4.2.1.51
   H+ + Prephenate → CO2 + H2O + keto-phenylpyruvate  (cytosol)
   Genes: 1240767.3.842_10_13.peg

24. L-quinate:NADP+ 3-oxidoreductase (QUI3OR)
   NADP+ + Quinate ⇌ 3-Dehydroquinate + H+ + NADPH  (cytosol)
   Genes: WP_000383460.1

25. Quinate:NAD+ 5-oxidoreductase (QUI5OR)
   NAD+ + Quinate ⇌ 3-Dehydroquinate + H+ + NADH  (cytosol)
   Genes: WP_000383460.1

26. Melilotate 3-monooxygenase (MELTOX), EC 1.14.13.4
   H+ + Melilotate + NADH + O2 → 3-(2,3-Dihydroxyphenyl)propanoate + H2O + NAD+  (cytosol)
   Genes: BAE67_RS16710

27. L-Phenylalanine Carboxy-Lyase (PHYCBOXL), EC 4.1.1.28, 4.1.1.53
   H+ + L-phenylalanine → CO2 + 2-phenylethanamine  (cytosol)
   Genes: BAE67_RS12235 or WP_001005579.1

28. Phenylpropanoate Dioxygenase (PPPNDO), EC 1.14.12.19
   H+ + NADH + O2 + Phenylpropanoate → cis-3-(3-carboxyethyl)-3,5-cyclohexadiene-1,2-diol + NAD+  (cytosol)
   Genes: BAE67_RS03990 or BAE67_RS03995 or (BAE67_RS04000 and BAE67_RS04010)

29. 2,3-dihydroxyphenylpropionate dehydrogenase (DHPPD), EC 1.3.1.87
   cis-3-(3-carboxyethyl)-3,5-cyclohexadiene-1,2-diol + NAD+ → 3-(2,3-Dihydroxyphenyl)propanoate + H+ + NADH  (cytosol)
   Genes: BAE67_RS04005

30. Phenylacetaldehyde:NAD+ Oxidoreductase Phenylalanine Metabolism Styrene Degradation (r0545), EC 1.2.1.5
   H2O + NAD+ + phenylacetaldehyde → 2 H+ + NADH + phenylacetate  (cytosol)
   Genes: BAE67_RS23195 or WP_000138619.1

31. Phenylacetate Coenzyme A Ligase (PACCOAL), EC 6.2.1.30
   ATP + CoA + phenylacetate → AMP + phenylacetyl-CoA(4-) + Diphosphate  (cytosol)
   Genes: BAE67_RS23260

32. predicted multicomponent oxygenase/reductase subunit for phenylacetic acid degradation (PHACOAO), EC 1.14.13.149
   H2O + O2 + phenylacetyl-CoA(4-) → cis-dihydrodiol derivative of phenylacetyl-CoA  (cytosol)

33. Beta-ketoadipyl-CoA thiolase (KACOAT2), EC 2.3.1.16
   CoA + cis-dihydrodiol derivative of phenylacetyl-CoA + H2O → Acetyl-CoA + 3-hydroxyadipyl-CoA  (cytosol)

Genes: BAE67_RS16710, 1240767.3.3464_10.peg, 1240767.3.842_10_13.peg, 1240767.3.843_10_23.peg, 1240767.3.555_9.peg, BAE67_RS03990, BAE67_RS03995, BAE67_RS04330, BAE67_RS18655, BAE67_RS25035, BAE67_RS04005, BAE67_RS16715, BAE67_RS08750, WP_000439846.1, BAE67_RS24970, BAE67_RS16720, WP_001013499.1, BAE67_RS16735, BAE67_RS07230, WP_001297164.1, 1240767.3.253_20.peg, 1240767.3.2542_16.peg, 1240767.3.2902_21.peg, 1240767.3.3974_21.peg, BAE67_RS16725, WP_000160720.1, BAE67_RS23260, BAE67_RS12235, WP_001005579.1, BAE67_RS04000, BAE67_RS04010, 1240767.3.3953_6.peg, WP_000383460.1, BAE67_RS08270, BAE67_RS24965, WP_000727834.1, WP_000451211.1, 1240767.3.1744_1.peg, BAE67_RS23195, WP_000138619.1